beta-Alanine metabolism in Escherichia coli str. K-12 substr. MG1655
Subsystem of KBase model GCF_000005845.2, a genome-scale metabolic model of Escherichia coli str. K-12 substr. MG1655. It holds 3 reactions and 4 genes.
The model file names no subsystems; reactions are grouped by the subsystem or pathway that their identifiers have in BiGG, VMH, KEGG or MetaCyc, so a group may be only a fragment of its pathway.

1. 3-Hydroxypropionyl-CoA hydro-lyase (rxn02181_c0), EC 4.2.1.116, 4.2.1.17
   3-Hydroxypropanoyl-CoA <-> H2O + Acrylyl-CoA  (cytosol)
   Genes: fadB [b3846] and fadJ [b2341]
   KEGG R03045

2. L-aspartate 1-carboxy-lyase (beta-alanine-forming) (rxn00346_c0), EC 4.1.1.11, 4.1.1.15
   L-Aspartate + H+ -> CO2 + beta-Alanine  (cytosol)
   Genes: panD [b0131]
   KEGG R00489

3. (R)-Pantoate:beta-alanine ligase (AMP-forming) (rxn01791_c0), EC 6.3.2.1
   ATP + beta-Alanine + Pantoate -> PPi + AMP + 2 H+ + PAN  (cytosol)
   Genes: panC [b0133]
   KEGG R02473